Path2Models BMID000000141626: One carbon pool by folate
Organism: Halopiger xanaduensis (strain DSM 18323 / JCM 14033 / SH-6)
23 reactions and 20 genes.
The model assigns no subsystems; reactions are grouped by the KEGG pathway of their KEGG reaction, so a group may be only a fragment of its pathway. Arrows are two-way because the pipeline did not curate directions.

reaction | equation | compartment | EC | gene rule | PMID
5,10-Methylenetetrahydrofolate:dUMP C-methyltransferase | (6R)-5,10-methylenetetrahydrofolate + dUMP <=> dTMP + dihydrofolate(2-) | intracellular | 2.1.1.45 | thyA or MetaCyc_GIXL_2467_MONOMER | -
5,6,7,8-tetrahydrofolate:NAD+ oxidoreductase | H(+) + NADH(2-) + dihydrofolate(2-) <=> (6S)-5,6,7,8-tetrahydrofolate + NAD(+) | intracellular | 1.5.1.3 | HALXA_RS11860 | -
dihydrofolate:NAD+ oxidoreductase | H(+) + NADH(2-) + folate <=> dihydrofolate(2-) + NAD(+) | intracellular | 1.5.1.3 | HALXA_RS11860 | -
5,6,7,8-tetrahydrofolate:NADP+ oxidoreductase | H(+) + dihydrofolate(2-) + NADPH <=> NADP(+) + (6S)-5,6,7,8-tetrahydrofolate | intracellular | 1.5.1.3 | HALXA_RS11860 or MetaCyc_GIXL_2466_MONOMER | -
dihydrofolate:NADP+ oxidoreductase | H(+) + NADPH + folate <=> dihydrofolate(2-) + NADP(+) | intracellular | 1.5.1.3 | HALXA_RS11860 | -
5,10-methylenetetrahydrofolate:NADP+ oxidoreductase | (6R)-5,10-methylenetetrahydrofolate + NADP(+) <=> (6R)-5,10-methenyltetrahydrofolate + NADPH | intracellular | 1.5.1.5 | HALXA_RS11945 or MetaCyc_GIXL_2483_MONOMER | -
5,10-Methenyltetrahydrofolate 5-hydrolase (decyclizing) | H2O + (6R)-5,10-methenyltetrahydrofolate <=> H(+) + 10-formyltetrahydrofolate(2-) | intracellular | 3.5.4.9, 6.3.4.3 | HALXA_RS11945 or MetaCyc_GIXL_2483_MONOMER | -
10-Formyltetrahydrofolate:5'-phosphoribosyl-5-amino-4-imidazolecarboxamide formyltransferase | 10-formyltetrahydrofolate(2-) + 5-amino-1-(5-phospho-D-ribosyl)imidazole-4-carboxamide(2-) <=> 5-formamido-1-(5-phospho-D-ribosyl)imidazole-4-carboxamide(2-) + (6S)-5,6,7,8-tetrahydrofolate | intracellular | 2.1.2.3 | purH | -
5,10-Methylenetetrahydrofolate:glycine hydroxymethyltransferase | (6R)-5,10-methylenetetrahydrofolate + H2O + glycine <=> L-serine + (6S)-5,6,7,8-tetrahydrofolate | intracellular | 2.1.2.1 | glyA or glyA or gcvT or ygfZ or MetaCyc_GIXL_725_MONOMER or MetaCyc_GIXL_2486_MONOMER | -
S-aminomethyldihydrolipoylprotein:(6S)-tetrahydrofolate aminomethyltransferase (ammonia-forming) | NH4(+) + dihydrolipoylprotein + (6R)-5,10-methylenetetrahydrofolate <=> (6S)-5,6,7,8-tetrahydrofolate + S(8)-aminomethyldihydrolipoylprotein | intracellular | 2.1.2.10 | gcvT or ygfZ or glyA or glyA | -
10-Formyltetrahydrofolate amidohydrolase | H2O + 10-formyltetrahydrofolate(2-) <=> H(+) + formate + (6S)-5,6,7,8-tetrahydrofolate | intracellular | 3.5.1.10 | HALXA_RS05000 or MetaCyc_GIXL_1039_MONOMER | -
Formate:tetrahydrofolate ligase (ADP-forming) | ATP + formate + (6S)-5,6,7,8-tetrahydrofolate <=> 10-formyltetrahydrofolate(2-) + ADP + phosphate | intracellular | 3.5.4.9, 6.3.4.3 | purH or MetaCyc_GIXL_2483_MONOMER | -
10-Formyltetrahydrofolate:5'-phosphoribosylglycinamide formyltransferase | H(+) + N(2)-formyl-N(1)-(5-phospho-D-ribosyl)glycinamide(2-) + (6S)-5,6,7,8-tetrahydrofolate <=> 10-formyltetrahydrofolate(2-) + N(1)-(5-phospho-D-ribosyl)glycinamide(1-) | intracellular | 2.1.2.2 | purH or MetaCyc_GIXL_3019_MONOMER | -
5,6,7,8-tetrahydrofolate:NAD+ oxidoreductase | 2 H(+) + 2 NADH(2-) + folate <=> (6S)-5,6,7,8-tetrahydrofolate + 2 NAD(+) | intracellular | 1.5.1.3 | HALXA_RS11860 | -
5,10-methylenetetrahydrofolate:NAD+ oxidoreductase | (6R)-5,10-methylenetetrahydrofolate + NAD(+) <=> NADH(2-) + (6R)-5,10-methenyltetrahydrofolate | intracellular | 1.5.1.15, 1.5.1.5 | HALXA_RS11945 or MetaCyc_GIXL_2483_MONOMER | -
5-Formyltetrahydrofolate cyclo-ligase (ADP-forming) | H(+) + ATP + 5-Formyltetrahydrofolate <=> H(+) + (6R)-5,10-methenyltetrahydrofolate + ADP + phosphate | intracellular | 6.3.3.2 | HALXA_RS14505 | -
S-Aminomethyldihydrolipoylprotein:(6S)-tetrahydrofolate aminomethyltransferase (ammonia-forming) | H2O + (6R)-5,10-methenyltetrahydrofolate <=> H(+) + 5-Formyltetrahydrofolate | intracellular | 2.1.2.10 | gcvT or ygfZ | -
5-methyltetrahydrofolate:NAD+ oxidoreductase | H(+) + NADH(2-) + (6R)-5,10-methylenetetrahydrofolate <=> 5-methyltetrahydrofolate(2-) + NAD(+) | intracellular | 1.5.1.20 | - | -
5-Methyltetrahydrofolate:L-homocysteine S-methyltransferase | L-methionine zwitterion + (6S)-5,6,7,8-tetrahydrofolate <=> homocysteine zwitterion + 5-methyltetrahydrofolate(2-) | intracellular | 2.1.1.13, 2.1.1.14 | HALXA_RS19305 or HALXA_RS16600 or HALXA_RS16605 or MetaCyc_GIXL_4012_MONOMER | -
5-methyltetrahydrofolate:ferredoxin oxidoreductase | 2 H(+) + 2 reduced ferredoxin + (6R)-5,10-methylenetetrahydrofolate <=> 2 oxidized ferredoxin + 5-methyltetrahydrofolate(2-) | intracellular | 1.5.7.1 | - | -
Trimethylsulfonium:tetrahydrofolate N-methyltransferase | H(+) + 5-methyltetrahydrofolate(2-) + dimethyl sulfide <=> trimethylsulfonium + (6S)-5,6,7,8-tetrahydrofolate | intracellular | 2.1.1.19 | - | -
5,6,7,8-tetrahydrofolate:NADP+ oxidoreductase | 2 H(+) + 2 NADPH + folate <=> 2 NADP(+) + (6S)-5,6,7,8-tetrahydrofolate | intracellular | 1.5.1.3 | HALXA_RS11860 | -
5,10-Methylenetetrahydrofolate:D-alanine 2-hydroxymethyltransferase | D-alanine zwitterion + (6R)-5,10-methylenetetrahydrofolate + H2O <=> 2-methylserine zwitterion + (6S)-5,6,7,8-tetrahydrofolate | intracellular | 2.1.2.7 | gcvT or glyA or glyA or ygfZ | -